AGORA2 Helicobacter pylori v225d: Tryptophan metabolism
Organism: Helicobacter pylori v225d
13 reactions and 20 genes.
Reactions are grouped by the subsystem they have in other AGORA2 strains.

reaction | equation | compartment | EC | gene rule | PMID
Acetyl Coenzyme A C-Acetyltransferase | 2 Acetyl-CoA <-> Acetoacetyl-CoA + CoA | cytoplasm | 2.3.1.9 | HPV225_RS03285 or HPV225_RS03285 or WP_001006893.1 | -
2-Aminomuconate Reductase | 2-aminomuconate(2-) + H2O + H+ + NADPH -> 2-oxoadipate(2-) + NADP+ + Ammonium | cytoplasm | 1.5.1.- | WP_001169355.1 | -
anthranilate synthase | chorismate + L-glutamine -> anthranilate + L-glutamate + H+ + Pyruvate | cytoplasm | 4.1.3.27 | 637913.3.1294_2.peg or 637913.3.1295_1.peg | -
anthranilate phosphoribosyltransferase | anthranilate + 5-Phospho-alpha-D-ribose 1-diphosphate -> Diphosphate + N-(5-Phospho-D-ribosyl)anthranilate | cytoplasm | 2.4.2.18 | 637913.3.1293_5.peg | -
phosphoribosylanthranilate isomerase | N-(5-Phospho-D-ribosyl)anthranilate <-> 1-(2-Carboxyphenylamino)-1-deoxy-D-ribulose 5-phosphate | cytoplasm | 5.3.1.24 | 637913.3.1292_9_6.peg | -
indole-3-glycerol-phosphate synthase | 1-(2-Carboxyphenylamino)-1-deoxy-D-ribulose 5-phosphate + H+ -> C-(3-Indolyl)-glycerol 3-phosphate + CO2 + H2O | cytoplasm | 4.1.1.48 | 637913.3.1292_9_6.peg | -
tryptophan synthase (indoleglycerol phosphate) | C-(3-Indolyl)-glycerol 3-phosphate + L-serine -> Glyceraldehyde 3-phosphate + H2O + L-tryptophan | cytoplasm | 4.2.1.20 | 637913.3.1290_10.peg or 637913.3.1291_11.peg | -
(1S,2R)-1-C-(indol-3-yl)glycerol 3-phosphate | C-(3-Indolyl)-glycerol 3-phosphate <-> Glyceraldehyde 3-phosphate + Indole | cytoplasm | 4.2.1.20 | (HPV225_RS06135 and HPV225_RS06130) or HPV225_RS00810 | -
tryptophan synthase (indole) | Indole + L-serine -> H2O + L-tryptophan | cytoplasm | 4.2.1.122, 4.2.1.20 | (HPV225_RS06130 and HPV225_RS06135) or HPV225_RS00810 | -
anthranilate synthase 2 | chorismate + Ammonium -> anthranilate + H2O + H+ + Pyruvate | cytoplasm | 4.1.3.27 | HPV225_RS06155 and HPV225_RS06150 | -
5-(2-Formylethyl)-4,6-dihydroxypicolinate: NADP+ Oxidoreductase | 5-(beta-Formylethyl)-4,6-dihydroxypicolinate + H2O + NADP+ <-> 5-(beta-Carboxyethyl)-4,6-dihydroxypicolinate + 2 H+ + NADPH | cytoplasm | - | WP_000860921.1 or HPV225_RS05665 | -
5-(2-Formylethyl)-4,6-dihydroxypicolinate: NAD+ Oxidoreductase | 5-(beta-Formylethyl)-4,6-dihydroxypicolinate + H2O + NAD+ <-> 5-(beta-Carboxyethyl)-4,6-dihydroxypicolinate + 2 H+ + NADH | cytoplasm | - | HPV225_RS05665 or WP_000860921.1 | -
Catalase | 2 3-hydroxyanthranilate + 4 O2 -> Cinnavalininate + 2 Hydrogen peroxide + 4 H+ + 2 superoxide | cytoplasm | 1.11.1.6 | WP_000719536.1 or HPV225_RS02260 or WP_000247364.1 or HPV225_RS04210 | -